Cysteine and methionine metabolism in Bacteroides fragilis CL03T12C07
Subsystem of 997879.7 (emmamglass/PATHGENN), a genome-scale metabolic model of Bacteroides fragilis CL03T12C07. It holds 24 reactions and 40 genes.
The model file names no subsystems; reactions are grouped by the subsystem or pathway that their identifiers have in BiGG, VMH, KEGG or MetaCyc, so a group may be only a fragment of its pathway.
The model names genes by KEGG entries, such as bfr:BF1265. These are probably homologs, not this organism's own genes.

1. L-Serine hydro-lyase (deaminating), EC 4.3.1.17
   L-Serine <-> Dehydroalanine + H2O  (cytosol)
   Genes: bfr:BF1265

2. 3-Sulfino-L-alanine 4-carboxy-lyase, EC 4.1.1.12
   3-Sulfinoalanine + H+ <-> Sulfur dioxide + L-Alanine  (cytosol)
   Genes: bfs:BF9343_1378

3. Serine Acetyltransferase, EC 2.3.1.30
   Acetyl-CoA + L-Serine <-> CoA + O-Acetyl-L-serine  (cytosol)
   Genes: vao:FA707_10095 or mpl:Mpal_1220 or bdo:EL88_24660 or tol:TOL_2203 or bfr:BF0087 or mrs:Murru_1366 or bfr:BF2785

4. Cysteine Synthase, EC 2.5.1.47, 2.5.1.65
   H2S + O-Acetyl-L-serine -> Acetate + L-Cysteine  (cytosol)
   Genes: bfs:BF9343_4247 or ccel:CCDG5_1697 or bfs:BF9343_3165 or pfla:Pflav_073950

5. CGT, EC 2.6.1.1, 2.6.1.3
   Mercaptopyruvate + L-Glutamate <-> 2-Oxoglutarate + L-Cysteine  (cytosol)
   Genes: bfr:BF0595 or pfm:Pyrfu_0606 or bfr:BF1588

6. L-Cysteate:2-oxoglutarate aminotransferase, EC 2.6.1.1
   L-Cysteate + 2-Oxoglutarate <-> 3-Sulfopyruvate + L-Glutamate  (cytosol)
   Genes: bfr:BF0595 or pfm:Pyrfu_0606 or bfr:BF1588

7. 3-Sulfino-L-Alanine:2-Oxoglutarate Aminotransferase, EC 2.6.1.1
   2-Oxoglutarate + 3-Sulfinoalanine <-> 3-Sulfinopyruvate + L-Glutamate  (cytosol)
   Genes: bfr:BF0595 or pfm:Pyrfu_0606 or bfr:BF1588

8. (R)-2-hydroxyacid:NAD+ oxidoreductase, EC 1.1.1.272, 1.1.1.337
   (2R)-3-Sulfolactate + NAD <-> NADH + H+ + 3-Sulfopyruvate  (cytosol)
   Genes: bfr:BF3978 or bfg:BF638R_0537

9. L-Cysteine Hydrogen-Sulfide-Lyase (Deaminating; Pyruvate-Forming), EC 4.1.99.1, 4.4.1.1, 4.4.1.28
   H2O + L-Cysteine -> NH3 + Pyruvate + H+ + H2S  (cytosol)
   Genes: bfr:BF0990 or bfg:BF638R_2189 or mfe:Mefer_1194

10. L-Cystine L-Cysteine-Lyase (Deaminating), EC 4.4.1.1, 4.4.1.8
   L-Cystine + H2O <-> Thiocysteine + NH3 + Pyruvate  (cytosol)
   Genes: bfr:BF0990 or bfg:BF638R_2189

11. O-Acetyl-L-Homoserine:Hydrogen Sulfide S-(3-Amino-3-Carboxypropyl)Transferase, EC 2.5.1.49, 4.2.99.10
   H2S + O-Acetyl-L-homoserine -> Homocysteine + Acetate  (cytosol)
   Genes: bfr:BF3545 or bfr:BF1406 or bfs:BF9343_0873

12. 5-Methyltetrahydrofolate:L-homocysteine S-methyltransferase, EC 2.1.1.13
   Homocysteine + 5-Methyltetrahydrofolate <-> L-Methionine + Tetrahydrofolate  (cytosol)
   Genes: dtu:Dtur_0729 or bfs:BF9343_2953 or glo:Glov_2133 or parc:CI960_12965 or daa:AKL17_2636

13. Methionine Adenosyltransferase, EC 2.5.1.6
   H2O + ATP + L-Methionine -> Phosphate + PPi + S-Adenosyl-L-methionine + H+  (cytosol)
   Genes: bfr:BF0061

14. DNA (cytosine-5-)-methyltransferase, EC 2.1.1.37
   DNA cytosine + S-Adenosyl-L-methionine <-> DNA 5-methylcytosine + S-Adenosyl-homocysteine + H+  (cytosol)
   Genes: esu:EUS_06770 or cat:CA2559_00245 or ank:AnaeK_3948

15. S-Adenosyl-L-homocysteine homocysteinylribohydrolase, EC 3.2.2.9
   H2O + S-Adenosyl-homocysteine <-> S-Ribosylhomocysteine + Adenine  (cytosol)
   Genes: bfg:BF638R_3428

16. S-Methyl-5'-Thioadenosine:Phosphate S-Methyl-5-Thio-Alpha-D-Ribosyl-Transferase, EC 2.4.2.28
   methylthioribose-1-phosphate + Adenine -> Phosphate + 5-Methylthioadenosine  (cytosol)
   Genes: thef:E1B22_09150

17. 5'-methylthioadenosine nucleosidase, EC 3.2.2.16, 3.2.2.9
   H2O + 5-Methylthioadenosine <-> 5-Methylthio-D-ribose + Adenine  (cytosol)
   Genes: bfg:BF638R_3428

18. ADENOSYLHOMOCYSTEINASE-RXN, EC 3.3.1.1
   H2O + S-Adenosyl-homocysteine <-> Homocysteine + Adenosine  (cytosol)
   Genes: bfr:BF4468

19. S-Adenosyl-L-methionine:L-homocysteine S-methyltransferase, EC 2.1.1.10
   S-Adenosyl-L-methionine + Homocysteine -> S-Adenosyl-homocysteine + L-Methionine + H+  (cytosol)
   Genes: ank:AnaeK_3324

20. L-methionine:oxidized-thioredoxin S-oxidoreductase, EC 1.8.4.13, 1.8.4.14
   H2O + L-Methionine + trdox <-> L-Methionine S-oxide + trdrd  (cytosol)
   Genes: bfs:BF9343_1792

21. 5-Methyltetrahydropteroyltriglutamate---Homocysteine S-Methyltransferase, EC 2.1.1.14
   Homocysteine + 5-Methyltetrahydropteroyltri-L-glutamate -> L-Methionine + Tetrahydropteroyltri-L-glutamate  (cytosol)
   Genes: bfs:BF9343_2611

22. Beta-cystathionase, EC 4.4.1.8
   (2R)-2-azaniumyl-4-{[(2R)-2-azaniumyl-2-carboxylatoethyl]sulfanyl}butanoate + H2O -> NH3 + Pyruvate + Homocysteine  (cytosol)
   Genes: bfr:BF0990 or bfg:BF638R_2189

23. Homoserine O-Succinyltransferase, EC 2.3.1.46
   Succinyl-CoA + L-Homoserine -> O-Succinyl-L-homoserine + CoA  (cytosol)
   Genes: bfs:BF9343_0524

24. Acetyl-CoA:L-homoserine O-acetyltransferase, EC 2.3.1.31
   Acetyl-CoA + L-Homoserine -> CoA + O-Acetyl-L-homoserine  (cytosol)
   Genes: bfs:BF9343_0524